Reactions with no subsystem in Mycobacterium tuberculosis H37Rv (part 4 of 4)
Subsystem of GSMNTB1_1 (Braden-Griebel/mycogeneexplorer), a genome-scale metabolic model of Mycobacterium tuberculosis H37Rv. It holds 832 reactions and 743 genes.

reaction | equation | compartment | EC | gene rule | PMID
R449 | 2 ATP + 2 GLN + HYDROGENOBYRINATE => 2 ADP + 2 PI + 2 GLU + HYDROGENOBYRINATE_A_C_DIAMIDE | cytosol | - | cobB [Rv2848c] | -
R450 | ATP + HYDROGENOBYRINATE_A_C_DIAMIDE + CO_II => ADP + PI + COB_II_RINICACID_A_C_DIAMIDE | cytosol | - | - | -
R451 | NADH + COB_II_RINICACID_A_C_DIAMIDE => NAD + COB_I_RINICACID_A_C_DIAMIDE | cytosol | - | - | -
R452 | ATP + COB_I_RINICACID_A_C_DIAMIDE => PPi + ADENOSYL_COBRINICACID_A_C_DIAMIDE | cytosol | - | cobO [Rv2849c] | -
R453 | 4 ATP + 4 GLN + ADENOSYL_COBRINICACID_A_C_DIAMIDE => 4 ADP + 4 PI + 4 GLU + ADENOSYL_COBRATE | cytosol | - | cobQ1 [Rv0255c] | -
R454 | 1_AMINO_PROPAN_2_OL + ADENOSYL_COBRATE => Adenosyl cobinamide | cytosol | - | cobC [Rv2231c] | -
R455 | ATP + Adenosyl cobinamide => ADP + ADENOSYLCOBINIMIDE[P] | cytosol | - | cobU [Rv0254c] | -
R456 | GTP + ADENOSYLCOBINIMIDE[P] => PPi + ADENOSYLCOBINAMIDE_GDP | cytosol | - | - | -
R457 | ADENOSYLCOBINAMIDE_GDP => COB[I] + GMP | cytosol | - | cobS [Rv2208] | -
R329 | ATP + dUDP <=> ADP + dUTP | cytosol | - | ndkA [Rv2445c] | -
R308 | dCTP => PPi + dCMP | cytosol | - | - | -
R309 | ATP + dCMP <=> ADP + dCDP | cytosol | - | cmk [Rv1712] | -
R330 | UDP + O2 + RTHIO => OTHIO + dUDP | cytosol | - | nrdE [Rv3051c] and nrdF2 [Rv3048c] | -
R331 | UDP + RTHIO + COB_45_II => OTHIO + dUDP + COB_45_III | cytosol | - | nrdZ [Rv0570] | -
R352 | ADP + O2 + RTHIO => OTHIO + dADP | cytosol | - | nrdE [Rv3051c] and nrdF2 [Rv3048c] | -
R359 | GDP + O2 + RTHIO => OTHIO + dGDP | cytosol | - | nrdE [Rv3051c] and nrdF2 [Rv3048c] | -
R327 | ATP + dGMP <=> ADP + dGDP | cytosol | - | gmk [Rv1389] | -
R361 | ATP + dGDP <=> ADP + dGTP | cytosol | - | ndkA [Rv2445c] | -
R346 | dGTP => PPi + dGMP | cytosol | - | - | -
R360 | GDP + RTHIO + COB_45_II => OTHIO + dGDP + COB_45_III | cytosol | - | nrdZ [Rv0570] | -
R257 | SER + HCYS => LLCT | cytosol | - | cbs [Rv1077] | -
R255 | H2S + OSLHSER => SUCC + HCYS | cytosol | - | metB [Rv1079] | -
R216 | PYR + OBUT => CO2 + ABUT | cytosol | - | ilvX [Rv3509c] or ilvG [Rv1820] or ilvB1 [Rv3003c] or ilvB2 [Rv3470c] and ilvN [Rv3002c] | -
R217 | NADPH + ABUT => NADP + DIHYDROXYMETHYLPENTANOATE | cytosol | - | ilvC [Rv3001c] | -
R218 | DIHYDROXYMETHYLPENTANOATE => OXOMETHYLPENTANOATE | cytosol | - | ilvD [Rv0189c] | -
R232 | PYR + ASPSA => DIHYDRODIPICOLINATE | cytosol | - | dapA [Rv2753c] | -
R233 | NADH + NADPH + 2 DIHYDRODIPICOLINATE => NAD + NADP + 2 TETRAHYDRODIPICOLINATE | cytosol | - | dapB [Rv2773c] | -
R678 | G3P + PYR => CO2 + DX5P | cytosol | - | dxs2 [Rv3379c] or dxs1 [Rv2682c] | -
R470 | TS_COSH_TYR + DX5P => TS_PROTEIN + HEMT | cytosol | - | thiG [Rv0417] | -
R471 | ATP + HEMT => ADP + MPET | cytosol | - | - | -
R466 | TS_PROTEIN => TS_COSH_TYR | cytosol | - | - | -
R679 | NADPH + DX5P => NADP + MDE4P | cytosol | - | dxr [Rv2870c] | -
R680 | CTP + MDE4P => PPi + CDPMDE | cytosol | - | ispD [Rv3582c] | -
R681 | ATP + CDPMDE => ADP + 2PCDPMDE | cytosol | - | ispE [Rv1011] | -
R682 | 2PCDPMDE => CMP + MDECPP | cytosol | - | ispF [Rv3581c] | -
R683 | NADH + MDECPP => NAD + HMB4PP | cytosol | - | gcpE [Rv2868c] | -
R684 | NADH + HMB4PP => NAD + IPP | cytosol | - | Rv3382c or lytB2 [Rv1110] | -
R685 | IPP <=> DMPP | cytosol | - | idi [Rv1745c] | -
R686 | IPP + DMPP => PPi + GPP | cytosol | - | idsA1 [Rv3398c] or idsB [Rv3383c] or idsA2 [Rv2173] | -
R687 | IPP + GPP => PPi + FPP | cytosol | - | Rv1086 | -
R688 | FPP + IPP => PPi + GGPP | cytosol | - | idsA1 [Rv3398c] | -
R689 | IPP + GGPP => PPi + PPPP | cytosol | - | idsA1 [Rv3398c] | -
R690 | IPP + PPPP => PPi + HPPP | cytosol | - | - | -
R691 | IPP + HPPP => PPi + HEPPP | cytosol | - | grcC1 [Rv0562] | -
R692 | IPP + HEPPP => PPi + OPP | cytosol | - | - | -
R693 | IPP + OPP => PPi + NPP | cytosol | - | - | -
R417 | DHN + NPP => PPi + CO2 + DMK | cytosol | - | menA [Rv0534c] | -
R418 | SAM + DMK => MKH2 + SAH | cytosol | - | - | -
R694 | FPP + 7 IPP => DPP | cytosol | - | Rv2361c | -
R394 | CYS + CTP + 4PPNTO => PPi + CMP + 4PPNCYS | cytosol | - | dfp [Rv1391] | -
R395 | 4PPNCYS => CO2 + 4PPNTE | cytosol | - | dfp [Rv1391] | -
R396 | ATP + 4PPNTE => PPi + DPCOA | cytosol | - | kdtB [Rv2965c] | -
R397 | ATP + DPCOA => ADP + COA | cytosol | - | coaE [Rv1631] | -
R460 | ATP + CYS + MOAD_COOH => PPi + AMP + SER + MOAD_COSH | cytosol | - | moeB1 [Rv3206c] and iscS [Rv3025c] | -
R462 | MOAD_COSH + PRECURSOR[Z] => MOAD_COOH + MOLYBDOPTERIN | cytosol | - | moaE1 [Rv3119] or moaE2 [Rv0866] and Rv3322c | -
R463 | MOLYBDOPTERIN + MO2 => MOLYBDENUM | cytosol | - | moeA1 [Rv0994] or moeA2 [Rv0438c] | -
R464 | GTP + MOLYBDENUM => PPi + MOLYBDOPTERIN_GDP | cytosol | - | mobA [Rv2453c] | -
R188 | SER => PYR + NH3 | cytosol | - | sdaA [Rv0069c] | -
R887 | SER => H | cytosol | - | - | - Closed in the default model.
R183 | PI + O2 + OBUT => CO2 + PROPIONYLP | cytosol | - | - | -
R256 | OSLHSER => SUCC + NH3 + OBUT | cytosol | - | metB [Rv1079] | -
R390 | METTHF + OMVAL => THF + AKP | cytosol | - | panB [Rv2225] | -
R391 | NADPH + AKP => NADP + PANT | cytosol | - | Rv2573 | -
R392 | ATP + bALA + PANT => PPi + AMP + PNTO | cytosol | - | panC [Rv3602c] | -
R393 | ATP + PNTO => ADP + 4PPNTO | cytosol | - | coaA [Rv1092c] | -
R414 | SHCHC => OSB | cytosol | - | - | -
R415 | ATP + COA + OSB => PPi + AMP + OSBCOA | cytosol | - | menE [Rv0542c] and menC [Rv0553] | -
R416 | OSBCOA => COA + DHN | cytosol | - | menB [Rv0548c] | -
R465 | TYR => TS_COSH_TYR | cytosol | - | - | -
R268 | HISOLP => PI + HISOL | cytosol | - | hisB [Rv1601] | -
R269 | 2 NAD + HISOL => 2 NADH + HIS | cytosol | - | hisD [Rv1599] | -
R869 | HIS => H | cytosol | - | - | - Closed in the default model.
R474 | THI => AHMMP + HEMT | cytosol | - | - | -
R108 | METTHF + FADH2 => MTHF + FAD | cytosol | - | - | -
R186b | NAD + GLY => NADH + GLX + NH3 | cytosol | - | - | -
R236 | SDAPIM => SUCC + DAPIM | cytosol | - | dapE [Rv1202] | -
R237 | DAPIM <=> MDAPIM | cytosol | - | dapF [Rv2726c] | -
R238 | MDAPIM => CO2 + LYS | cytosol | - | lysA [Rv1293] | -
R182 | LYS => CO2 + CADA | cytosol | - | Rv2531c | -
R903 | H + CADA => LYS | cytosol | - | - | - Closed in the default model.
R878 | LYS => H | cytosol | - | - | - Closed in the default model.
R875 | LEU => H | cytosol | - | - | - Closed in the default model.
R871 | ILE => H | cytosol | - | - | - Closed in the default model.
R898 | VAL => H | cytosol | - | - | - Closed in the default model.
R145 | ORN + CAP => PI + CITR | cytosol | - | argF [Rv1656] | -
R209 | ATP + CITR + ASP => PPi + AMP + ARGSUCC | cytosol | - | argG [Rv1658] | -
R210 | ARGSUCC => FUM + ARG | cytosol | - | argH [Rv1659] | -
R143 | ARG => CITR + NH3 | cytosol | - | arcA [Rv1001] | -
R146 | ORN => CO2 + PTRSC | cytosol | - | Rv2531c | -
R147 | PTRSC + SAM => SPRMD + 5MTA | cytosol | - | speE [Rv2601] | -
R332 | PI + 5MTA => MTR1P + AD | cytosol | - | Rv0535 | -
R202 | NADH + NADPH + 2 P5C <=> NAD + NADP + 2 PRO | cytosol | - | proC [Rv0500] | -
R138 | FAD + PRO => FADH2 + P5C | cytosol | - | Rv1188 | -
R884 | PRO => H | cytosol | - | - | - Closed in the default model.
R208 | 2 ATP + CO2 + GLN => 2 ADP + PI + GLU + CAP | cytosol | - | carA [Rv1383] and carB [Rv1384] | -
R288 | CAP + ASP => PI + CAASP | cytosol | - | pyrB [Rv1380] | -
R289 | CAASP <=> DOROA | cytosol | - | pyrC [Rv1381] | -
R290 | O2 + DOROA => H2O2 + OROA | cytosol | - | pyrD [Rv2139] | -
R226 | ATP + ASP + GLN => PPi + AMP + GLU + ASN | cytosol | - | asnB [Rv2201] | -
R177 | ASN => NH3 + ASP | cytosol | - | ansA [Rv1538c] | -
R176 | ASP => CO2 + bALA | cytosol | - | panD [Rv3601c] | -
R227 | ATP + ASP => ADP + ASP4P | cytosol | - | ask [Rv3709c] | -
R228 | NADPH + ASP4P => PI + NADP + ASPSA | cytosol | - | asd [Rv3708c] | -
R229 | NADPH + ASPSA => NADP + HSER | cytosol | - | thrA [Rv1294] | -
R230 | ATP + HSER => ADP + PHSER | cytosol | - | thrB [Rv1296] | -
R231 | PHSER => PI + THR | cytosol | - | thrC [Rv1295] | -
R178 | NAD + THR => NADH + 2A3KB | cytosol | - | mscR [Rv2259] | -
R179 | 2A3KB => CO2 + AMINOACETONE | cytosol | - | - | -
R180 | NADH + AMINOACETONE => NAD + 1_AMINO_PROPAN_2_OL | cytosol | - | - | -
R215 | THR => NH3 + OBUT | cytosol | - | ilvA [Rv1559] | -
R892 | THR => H | cytosol | - | - | - Closed in the default model.
R363 | O2 + ASP => H2O2 + ISUCC | cytosol | - | nadB [Rv1595] | -
R295 | ATP + UTP + GLN => ADP + PI + GLU + CTP | cytosol | - | pyrG [Rv1699] | -
R306 | ATP + CDP <=> ADP + CTP | cytosol | - | ndkA [Rv2445c] | -
RNA | 1.98 ATP + 1.13 GTP + 0.641 UTP + 0.708 CTP => 1.25 ADP + 1.25 PI + 3.21 PPi + RNA | cytosol | - | - | -
R403 | GLN + CHOR => GLU + ADCHOR | cytosol | - | trpG [Rv0013] | -
R404 | ADCHOR => PYR + PABA | cytosol | - | Rv0812 | -
R405 | AHHMD + PABA => PPi + DHPT | cytosol | - | folP1 [Rv3608c] or folP2 [Rv1207] | -
R406 | AHHMP + PABA => DHPT | cytosol | - | folP1 [Rv3608c] or folP2 [Rv1207] | -
R899 | PEP => F6P + PYR | cytosol | - | - | - Closed in the default model.
R900 | PEP => F1P + PYR | cytosol | - | - | - Closed in the default model.
R8 | F1P => DHAP + T3 | cytosol | - | fba [Rv0363c] | -
R5 | T3 + NAD => DGLYCERATE + NADH | cytosol | - | aldC [Rv2858c] or Rv0458 | -
R6 | ATP + DGLYCERATE => ADP + 3PG | cytosol | - | Rv2205c | -
R247 | NAD + 3PG => NADH + PHP | cytosol | - | serA1 [Rv2996c] | -
R901 | PEP => MAN6P + PYR | cytosol | - | - | - Closed in the default model.
R902 | PEP => TRE6P + PYR | cytosol | - | - | - Closed in the default model.
R31 | TRE6P => PI + TRE | cytosol | - | otsB2 [Rv3372] | -
R102 | ICIT => SUCC + GLX | cytosol | - | icl1 [Rv0467] | -
R282 | CHOR <=> PHEN | cytosol | - | Rv1885c or Rv0948c | -
R283 | PHEN => CO2 + PHPYR | cytosol | - | pheA [Rv3838c] | -
R285 | NAD + PHEN => NADH + CO2 + 4HPP | cytosol | - | tyrA [Rv3754] | -
R412 | CHOR <=> ICHOR | cytosol | - | entC [Rv3215] or mbtI [Rv2386c] | -
R485 | ICHOR => PYR + SAL | cytosol | - | - | -
R650 | CHOR => PYR + HBA | cytosol | - | Rv2949c | -
R13 | MAN1P + GTP => GDPMAN + PI | cytosol | - | manB [Rv3264c] | -
R15 | GDPMAN => GDPDHDOMAN | cytosol | - | gca [Rv0112] or gmdA [Rv1511] | -
R16 | GDPDHDOMAN => GDPDHDOGAL | cytosol | - | epiA [Rv1512] | -
R17 | GDPDHDOGAL + NADPH => GDPFUC + NADP | cytosol | - | epiA [Rv1512] | -
R79 | ATP + PROPANOATE => ADP + PROPIONYLP | cytosol | - | ackA [Rv0409] | -
R81 | ATP + COA + PROPANOATE => PPi + AMP + PROPIONYLCOA | cytosol | - | - | -
R128 | 4 H + ADP + PI <=> ATP | cytosol | - | atpA [Rv1308] and atpB [Rv1304] and atpC [Rv1311] and atpD [Rv1310] and atpE [Rv1305] and atpF [Rv1306] and atpG [Rv1309] and atpH [Rv1307] | -
R129 | ATP => ADP + PI | cytosol | - | mgtC [Rv1811] | -
R130 | PPi => 2 PI | cytosol | - | ppa [Rv3628] | -
R131 | PPi => H + 2 PI | cytosol | - | ppa [Rv3628] | -
R134 | 2 H2O2 => O2 | cytosol | - | katG [Rv1908c] | -
R148 | Urea => CO2 + NH3 | cytosol | - | - | -
R260 | SAH => HCYS + ADN | cytosol | - | sahH [Rv3248c] | -
R294 | ATP + UDP <=> ADP + UTP | cytosol | - | ndkA [Rv2445c] | -
R19 | GAL1P + UTP => PPi + UDPGAL | cytosol | - | Rv0619 or galT [Rv0618] | -
R20 | UDPG <=> UDPGAL | cytosol | - | galE1 [Rv3634c] or galE2 [Rv0501] or galE3 [Rv0536] | -
R711 | UDPGAL => UDPGALF | cytosol | - | glf [Rv3809c] | -
R21 | UTP + G1P => PPi + UDPG | cytosol | - | galU [Rv0993] | -
R27 | UDPG + G6P => UDP + TRE6P | cytosol | - | otsA [Rv3490] | -
R296 | ATP + UTP + NH3 => ADP + PI + CTP | cytosol | - | pyrG [Rv1699] | -
R307 | ATP + CMP <=> ADP + CDP | cytosol | - | cmk [Rv1712] | -
R323 | ATP => PPi + cAMP | cytosol | - | cya [Rv1625c] or Rv1264 or Rv1647 or Rv2212 or Rv0386 or Rv1318c or Rv1319c or Rv1320c or Rv3645 or lipJ [Rv1900c] | -
R325 | cAMP => AMP | cytosol | - | Rv0805 | -
R324 | GTP => PPi + cGMP | cytosol | - | Rv2435c | -
R326 | cGMP => GMP | cytosol | - | Rv0805 | -
R341 | R1P + GN <=> PI + GSN | cytosol | - | deoD [Rv3307] | -
R347 | ATP + GTP => AMP + ppGpp | cytosol | - | relA [Rv2583c] | -
R348 | ppGpp => GDP + PPi | cytosol | - | relA [Rv2583c] | -
R351 | ATP + AMP <=> 2 ADP | cytosol | - | adk [Rv0733] | -
R358 | ATP + GDP <=> ADP + GTP | cytosol | - | ndkA [Rv2445c] | -
R366 | H2O + NAM <=> NH3 + NAC | cytosol | - | pncA [Rv2043c] | -
R371 | R1P + NAC => PI + NACD | cytosol | - | deoD [Rv3307] | -
R373 | ATP + NACD => ADP + NACN | cytosol | - | pknG [Rv0410c] | -
R372 | R1P + NAM => PI + NAMD | cytosol | - | deoD [Rv3307] | -
R374 | ATP + NAMD => ADP + NAMN | cytosol | - | - | -
R375 | ATP + NAMN => NAD + PPi | cytosol | - | nadD [Rv2421c] | -
R376 | NAD + NADPH <=> NADH + NADP | cytosol | - | pntAa [Rv0155] and pntB [Rv0157] and pntAb [Rv0156] | -
R377 | ATP + NAD => ADP + NADP | cytosol | - | ppnK [Rv1695] | -
R378 | NADP => NAD + PI | cytosol | - | - | -
R379 | NAD + NADPH => NADH + NADP | cytosol | - | sthA [Rv2713] or lpdA [Rv3303c] | -
R380 | NAD => AMP + NAMN | cytosol | - | nudC [Rv3199c] | -
R381 | GTP => PPi + FOR + D6RP5P | cytosol | - | ribA2 [Rv1415] or ribA1 [Rv1940] | -
R382 | D6RP5P => NH3 + A6RP5P | cytosol | - | ribD [Rv2671] or ribG [Rv1409] | -
R383 | NADPH + A6RP5P => NADP + A6RP5P2 | cytosol | - | ribD [Rv2671] or ribG [Rv1409] | -
R384 | A6RP5P2 => PI + A6RP | cytosol | - | - | -
R398 | COA => ACP | cytosol | - | acpS [Rv2523c] or pptT [Rv2794c] | -
R399 | GTP => FOR + AHTD | cytosol | - | folE [Rv3609c] | -
R400 | AHTD => 3 PI + DHP | cytosol | - | phoP [Rv0757] and phoR [Rv0758] | -
R401 | DHP => GLAL + AHHMP | cytosol | - | folB [Rv3607c] | -
R402 | ATP + AHHMP => AMP + AHHMD | cytosol | - | folK [Rv3606c] | -
R104 | NAD + GLAL => NADH + GLYCOLATE | cytosol | - | - | -
R105 | GLYCOLATE + O2 => GLX + H2O2 | cytosol | - | Rv1257c | -
R425 | CO2 => HCO3 | cytosol | - | canB [Rv3588c] or canA [Rv1284] | -
R461 | GTP => PPi + PRECURSOR[Z] | cytosol | - | moaA1 [Rv3109] and moeB2 [Rv3116] and moaC1 [Rv3111] | -
R486 | 2 COA => MBT_HOLO | cytosol | - | acpS [Rv2523c] | -
R537 | ATP + COA + Hexanoate => PPi + AMP + HEXANOYL_COA | cytosol | - | fadD34 [Rv0035] or fadD10 [Rv0099] or fadD7 [Rv0119] or fadD5 [Rv0166] or fadD4 [Rv0214] or fadD2 [Rv0270] or Rv0275c or fadD30 [Rv0404] or fadD8 [Rv0551c] or Rv0852 or fadD14 [Rv1058] or fadD21 [Rv1185c] or fadD36 [Rv1193] or fadD6 [Rv1206] or mbtM [Rv1345] or fadD12 [Rv1427c] or fadD25 [Rv1521] or fadD24 [Rv1529] or fadD1 [Rv1750c] or fadD31 [Rv1925] or fadD15 [Rv2187] or fadD35 [Rv2505c] or fadD9 [Rv2590] or fadD26 [Rv2930] or fadD28 [Rv2941] or fadD22 [Rv2948c] or fadD29 [Rv2950c] or fadD13 [Rv3089] or fadD17 [Rv3506] or fadD18 [Rv3513c] or fadD19 [Rv3515c] or fadD3 [Rv3561] or fadD32 [Rv3801c] or fadD23 [Rv3826] | -
R538 | ATP + COA + DECANOATE => PPi + AMP + DECANOYL_COA | cytosol | - | fadD34 [Rv0035] or fadD10 [Rv0099] or fadD7 [Rv0119] or fadD5 [Rv0166] or fadD4 [Rv0214] or fadD2 [Rv0270] or Rv0275c or fadD30 [Rv0404] or fadD8 [Rv0551c] or Rv0852 or fadD14 [Rv1058] or fadD21 [Rv1185c] or fadD36 [Rv1193] or fadD6 [Rv1206] or mbtM [Rv1345] or fadD12 [Rv1427c] or fadD25 [Rv1521] or fadD24 [Rv1529] or fadD1 [Rv1750c] or fadD31 [Rv1925] or fadD15 [Rv2187] or fadD35 [Rv2505c] or fadD9 [Rv2590] or fadD26 [Rv2930] or fadD28 [Rv2941] or fadD22 [Rv2948c] or fadD29 [Rv2950c] or fadD13 [Rv3089] or fadD17 [Rv3506] or fadD18 [Rv3513c] or fadD19 [Rv3515c] or fadD3 [Rv3561] or fadD32 [Rv3801c] or fadD23 [Rv3826] | -
R539 | ATP + COA + DODECANOATE => PPi + AMP + DODECANOYL_COA | cytosol | - | fadD34 [Rv0035] or fadD10 [Rv0099] or fadD7 [Rv0119] or fadD5 [Rv0166] or fadD4 [Rv0214] or fadD2 [Rv0270] or Rv0275c or fadD30 [Rv0404] or fadD8 [Rv0551c] or Rv0852 or fadD14 [Rv1058] or fadD21 [Rv1185c] or fadD36 [Rv1193] or fadD6 [Rv1206] or mbtM [Rv1345] or fadD12 [Rv1427c] or fadD25 [Rv1521] or fadD24 [Rv1529] or fadD1 [Rv1750c] or fadD31 [Rv1925] or fadD15 [Rv2187] or fadD35 [Rv2505c] or fadD9 [Rv2590] or fadD26 [Rv2930] or fadD28 [Rv2941] or fadD22 [Rv2948c] or fadD29 [Rv2950c] or fadD13 [Rv3089] or fadD17 [Rv3506] or fadD18 [Rv3513c] or fadD19 [Rv3515c] or fadD3 [Rv3561] or fadD32 [Rv3801c] or fadD23 [Rv3826] | -
R540 | ATP + COA + TETRADECANOATE => PPi + AMP + TETRADECANOYL_COA | cytosol | - | fadD34 [Rv0035] or fadD10 [Rv0099] or fadD7 [Rv0119] or fadD5 [Rv0166] or fadD4 [Rv0214] or fadD2 [Rv0270] or Rv0275c or fadD30 [Rv0404] or fadD8 [Rv0551c] or Rv0852 or fadD14 [Rv1058] or fadD21 [Rv1185c] or fadD36 [Rv1193] or fadD6 [Rv1206] or mbtM [Rv1345] or fadD12 [Rv1427c] or fadD25 [Rv1521] or fadD24 [Rv1529] or fadD1 [Rv1750c] or fadD31 [Rv1925] or fadD15 [Rv2187] or fadD35 [Rv2505c] or fadD9 [Rv2590] or fadD26 [Rv2930] or fadD28 [Rv2941] or fadD22 [Rv2948c] or fadD29 [Rv2950c] or fadD13 [Rv3089] or fadD17 [Rv3506] or fadD18 [Rv3513c] or fadD19 [Rv3515c] or fadD3 [Rv3561] or fadD32 [Rv3801c] or fadD23 [Rv3826] | -
R542 | ATP + COA + 9_HEXADECENOATE => PPi + AMP + 9_HEXADECENOYL_COA | cytosol | - | fadD34 [Rv0035] or fadD10 [Rv0099] or fadD7 [Rv0119] or fadD5 [Rv0166] or fadD4 [Rv0214] or fadD2 [Rv0270] or Rv0275c or fadD30 [Rv0404] or fadD8 [Rv0551c] or Rv0852 or fadD14 [Rv1058] or fadD21 [Rv1185c] or fadD36 [Rv1193] or fadD6 [Rv1206] or mbtM [Rv1345] or fadD12 [Rv1427c] or fadD25 [Rv1521] or fadD24 [Rv1529] or fadD1 [Rv1750c] or fadD31 [Rv1925] or fadD15 [Rv2187] or fadD35 [Rv2505c] or fadD9 [Rv2590] or fadD26 [Rv2930] or fadD28 [Rv2941] or fadD22 [Rv2948c] or fadD29 [Rv2950c] or fadD13 [Rv3089] or fadD17 [Rv3506] or fadD18 [Rv3513c] or fadD19 [Rv3515c] or fadD3 [Rv3561] or fadD32 [Rv3801c] or fadD23 [Rv3826] | -
R546 | ATP + COA + Docosanoate => PPi + AMP + DOCOSANOYL_COA | cytosol | - | fadD34 [Rv0035] or fadD10 [Rv0099] or fadD7 [Rv0119] or fadD5 [Rv0166] or fadD4 [Rv0214] or fadD2 [Rv0270] or Rv0275c or fadD30 [Rv0404] or fadD8 [Rv0551c] or Rv0852 or fadD14 [Rv1058] or fadD21 [Rv1185c] or fadD36 [Rv1193] or fadD6 [Rv1206] or mbtM [Rv1345] or fadD12 [Rv1427c] or fadD25 [Rv1521] or fadD24 [Rv1529] or fadD1 [Rv1750c] or fadD31 [Rv1925] or fadD15 [Rv2187] or fadD35 [Rv2505c] or fadD9 [Rv2590] or fadD26 [Rv2930] or fadD28 [Rv2941] or fadD22 [Rv2948c] or fadD29 [Rv2950c] or fadD13 [Rv3089] or fadD17 [Rv3506] or fadD18 [Rv3513c] or fadD19 [Rv3515c] or fadD3 [Rv3561] or fadD32 [Rv3801c] or fadD23 [Rv3826] | -
R550 | ATP + COA + HEPTADECANOATE => PPi + AMP + HEPTADECANOYL_COA | cytosol | - | fadD34 [Rv0035] or fadD10 [Rv0099] or fadD7 [Rv0119] or fadD5 [Rv0166] or fadD4 [Rv0214] or fadD2 [Rv0270] or Rv0275c or fadD30 [Rv0404] or fadD8 [Rv0551c] or Rv0852 or fadD14 [Rv1058] or fadD21 [Rv1185c] or fadD36 [Rv1193] or fadD6 [Rv1206] or mbtM [Rv1345] or fadD12 [Rv1427c] or fadD25 [Rv1521] or fadD24 [Rv1529] or fadD1 [Rv1750c] or fadD31 [Rv1925] or fadD15 [Rv2187] or fadD35 [Rv2505c] or fadD9 [Rv2590] or fadD26 [Rv2930] or fadD28 [Rv2941] or fadD22 [Rv2948c] or fadD29 [Rv2950c] or fadD13 [Rv3089] or fadD17 [Rv3506] or fadD18 [Rv3513c] or fadD19 [Rv3515c] or fadD3 [Rv3561] or fadD32 [Rv3801c] or fadD23 [Rv3826] | -
R571b | 1.16 TAGcat <=> TAGbio | cytosol | - | - | -
R572 | TAGcat => 0.2 HEXADECANOATE + 0.1 OCTADECANOATE + 0.1 9_OCTADECENOATE + 0.1 EICOSANOATE + 0.1 tetracosanoate + 0.1 HEXACOSANOATE + 0.1 PENTADECANOATE + 0.1 NONADECANOATE + DAG | cytosol | - | lipY [Rv3097c] | -
R590 | PHOSPHATIDYLCHOLINE => DAG | cytosol | - | lipW [Rv0217c] or lipC [Rv0220] or lipG [Rv0646c] or lipU [Rv1076] or Rv1104 or Rv1105 or nlhH [Rv1399c] or lipI [Rv1400c] or lipO [Rv1426c] or lipL [Rv1497] or Rv1755c or lipJ [Rv1900c] or lipD [Rv1923] or lipT [Rv2045c] or lipM [Rv2284] or plcC [Rv2349c] or plcB [Rv2350c] or plcA [Rv2351c] or mbtJ [Rv2385] or lipP [Rv2463] or lipQ [Rv2485c] or lipN [Rv2970c] or lipR [Rv3084] or mesT [Rv3176c] or lipV [Rv3203] or lipF [Rv3487c] or lipE [Rv3775] | -
R643 | COA => MAS | cytosol | - | - | -
R801 | NO3 => H | cytosol | - | narK2 [Rv1737c] | -
R820 | ATP => ADP + ALA | cytosol | - | - | - Closed in the default model.
R821 | ATP => ADP + PI + ARG | cytosol | - | - | - Closed in the default model.
R822 | ATP => ADP + PI + ASN | cytosol | - | - | -
R823 | ATP => ADP + PI + ASP | cytosol | - | ansP1 [Rv2127] | - Closed in the default model.
R824 | ATP => ADP + PI + SUC | cytosol | - | - | - Closed in the default model.
R25 | SUC => GLC + FRU | cytosol | - | aglA [Rv2471] | -
R9 | FRU <=> GLC | cytosol | - | - | -
R33 | ATP + GLC => ADP + G6P | cytosol | - | Rv0650 | -
R37 | G6P <=> bDG6P | cytosol | - | pgi [Rv0946c] | -
R22 | bDG6P <=> IP | cytosol | - | ino1 [Rv0046c] or pgsA1 [Rv2612c] and pgsA2 [Rv1822] | -
R23 | IP => PI + MI | cytosol | - | suhB [Rv2701c] | -
R29 | bDG1P <=> bDG6P | cytosol | - | Rv3400 | -
R38 | G6P <=> G1P | cytosol | - | pgmA [Rv3068c] | -
R35 | GLC + 40_n_41_POLYP => G6P + 40_n_1_41_POLYP | cytosol | - | ppgK [Rv2702] | -
R132 | ATP + 40_n_1_41_POLYP <=> ADP + 40_n_41_POLYP | cytosol | - | ppk1 [Rv2984] | -
R36 | bDGLC + 40_n_41_POLYP => bDG6P + 40_n_1_41_POLYP | cytosol | - | ppgK [Rv2702] | -
GLUCAN | 5.5 GLC => GLUCAN | cytosol | - | - | -
R10 | FRU <=> MAN | cytosol | - | - | -
R825 | ATP => ADP + PI + CELB | cytosol | - | - | - Closed in the default model.
R26 | H2O + CELB => 2 bDGLC | cytosol | - | bglS [Rv0186] | -
R34 | ATP + bDGLC => ADP + bDG6P | cytosol | - | Rv0650 | -
R826 | ATP => ADP + PI + CYS | cytosol | - | ugpE [Rv2834c] | - Closed in the default model.
R827 | ATP => ADP + PI + DAPIM | cytosol | - | - | - Closed in the default model.
R828 | ATP => ADP + PI + DGLU | cytosol | - | - | - Closed in the default model.
R829 | ATP => ADP + PI + GLN | cytosol | - | glnH [Rv0411c] and Rv2565 | - Closed in the default model.
R830 | ATP => ADP + PI + GLU | cytosol | - | - | - Closed in the default model.
R831 | ATP => ADP + PI + HIS | cytosol | - | glnH [Rv0411c] | - Closed in the default model.
R832 | ATP => ADP + PI + ILE | cytosol | - | - | - Closed in the default model.
R833 | ATP => ADP + PI + LEU | cytosol | - | - | - Closed in the default model.
R834 | ATP => ADP + PI + LYS | cytosol | - | - | - Closed in the default model.
R835 | ATP => ADP + PI + MET | cytosol | - | - | - Closed in the default model.
R836 | ATP => ADP + PI + MLT | cytosol | - | - | - Closed in the default model.
R24 | MLT => 2 GLC | cytosol | - | aglA [Rv2471] | -
R28 | PI + MLT => bDGLC + bDG1P | cytosol | - | Rv3401 | -
R838 | ATP => ADP + 2 PI | cytosol | - | pstS1 [Rv0934] and pstA2 [Rv0936] and pstC1 [Rv0935] and pstB [Rv0933] or pstS2 [Rv0932c] and pstA1 [Rv0930] and pstC2 [Rv0929] and pstB [Rv0933] or pstS3 [Rv0928] and pstA1 [Rv0930] and pstS3 [Rv0928] and pstB [Rv0933] | -
R839 | ATP => ADP + PI + PRO | cytosol | - | - | - Closed in the default model.
R840 | ATP => ADP + RIB + PI | cytosol | - | - | - Closed in the default model.
R7 | ATP + RIB => ADP + R5P | cytosol | - | rbsK [Rv2436] | -
R98 | ATP + RIB => ADP + DR5P | cytosol | - | rbsK [Rv2436] | -
R99 | DR5P => G3P + ACAL | cytosol | - | deoC [Rv0478] | -
R68 | NAD + ACAL => NADH + AC | cytosol | - | Rv0458 | -
R73 | NADH + ACAL <=> NAD + ETH | cytosol | - | adhA [Rv1862] or adh [Rv1530] or adhE1 [Rv0162c] or adhB [Rv0761c] | -
R74 | NADPH + ACAL <=> NADP + ETH | cytosol | - | adhC [Rv3045] | -
R841 | ATP => ADP + PI + SLF | cytosol | - | cysA1 [Rv2397c] and cysW [Rv2398c] and cysT [Rv2399c] and subI [Rv2400c] | -
R109 | ATP + SLF => PPi + APS | cytosol | - | cysD [Rv1285] | -
R110 | ATP + APS => ADP + PAPS | cytosol | - | Rv1286 | -
R842 | ATP => ADP + PI + THR | cytosol | - | - | - Closed in the default model.
R843 | ATP => ADP + PI + VAL | cytosol | - | - | - Closed in the default model.
R844 | H => AC | cytosol | - | - | - Closed in the default model.
R845 | H => AD | cytosol | - | - | - Closed in the default model.
R846 | H => ADN | cytosol | - | - | - Closed in the default model.
R847 | H => AKG | cytosol | - | - | - Closed in the default model.
R848 | H => ASP | cytosol | - | - | - Closed in the default model.
R849 | 2 H => ASP | cytosol | - | - | - Closed in the default model.
R850 | 3 H => ASP | cytosol | - | - | - Closed in the default model.
R851 | 3 H => CIT | cytosol | - | - | -
R852 | H => DA | cytosol | - | - | - Closed in the default model.
R853 | H => DALA | cytosol | - | - | - Closed in the default model.
R854 | H => DC | cytosol | - | - | - Closed in the default model.
R855 | H => DIN | cytosol | - | - | - Closed in the default model.
R856 | H => DT | cytosol | - | - | - Closed in the default model.
R857 | H => DU | cytosol | - | - | - Closed in the default model.
R858 | H => ETH | cytosol | - | - | -
R859 | 2 H => FUM | cytosol | - | - | - Closed in the default model.
R860 | 3 H => FUM | cytosol | - | - | - Closed in the default model.
R861 | H => GABA | cytosol | - | - | - Closed in the default model.
R862 | H => GLAC | cytosol | - | - | - Closed in the default model.
R18 | ATP + GLAC => ADP + GAL1P | cytosol | - | galK [Rv0620] | -
R863 | H => GLC | cytosol | - | - | - Closed in the default model.
R864 | H => GLU | cytosol | - | - | - Closed in the default model.
R865 | H => GLUC | cytosol | - | - | - Closed in the default model.
R866 | H => GLY | cytosol | - | - | - Closed in the default model.
R867 | H => GSN | cytosol | - | - | - Closed in the default model.
R868 | H => HIS | cytosol | - | - | - Closed in the default model.
R870 | H => ILE | cytosol | - | - | - Closed in the default model.
R872 | H => INS | cytosol | - | - | - Closed in the default model.
R873 | H => LAC | cytosol | - | - | - Closed in the default model.
R874 | H => LEU | cytosol | - | - | - Closed in the default model.
R876 | H => LLAC | cytosol | - | - | - Closed in the default model.
R475 | GTP + LLAC => GDP + 2_PHOSPHO_L_LACTATE | cytosol | - | - | -
R476 | GTP + 2_PHOSPHO_L_LACTATE => PPi + LPPG | cytosol | - | - | -
R877 | H => LYS | cytosol | - | - | - Closed in the default model.
R879 | 2 H => MAL | cytosol | - | - | - Closed in the default model.
R880 | 3 H => MAL | cytosol | - | - | - Closed in the default model.
R881 | H => PHE | cytosol | - | - | - Closed in the default model.
R882 | H => PI | cytosol | - | pitB [Rv2281] | -
R883 | H => PRO | cytosol | - | - | - Closed in the default model.
R885 | H => PYR | cytosol | - | - | - Closed in the default model.
R886 | H => SER | cytosol | - | - | - Closed in the default model.
R888 | 2 H => SUCC | cytosol | - | - | - Closed in the default model.
R889 | 3 H => SUCC | cytosol | - | - | - Closed in the default model.
R891 | H => THR | cytosol | - | - | - Closed in the default model.
R893 | H => TRP | cytosol | - | - | - Closed in the default model.
R894 | H => TYR | cytosol | - | - | - Closed in the default model.
R895 | H => URA | cytosol | - | - | - Closed in the default model.
R896 | H => URI | cytosol | - | - | - Closed in the default model.
R897 | H => VAL | cytosol | - | - | - Closed in the default model.
R906 | PI => GL3P | cytosol | - | ugpC [Rv2832c] and ugpB [Rv2833c] and ugpE [Rv2834c] and ugpA [Rv2835c] | - Closed in the default model.
R924 | => CIT + FE3 | cytosol | - | - | -
R934 | 4ADSD => ADD | cytosol | - | kstD [Rv3537] | -
R935 | ADD => 9OHADD | cytosol | - | kshA [Rv3526] and kshB [Rv3571] and Rv3572 | -
R936 | 9OHADD => 3HSA | cytosol | - | - | -
R937 | 3HSA => 34DHSA | cytosol | - | hsaA [Rv3570c] and hsaB [Rv3567c] | -
R938 | 34DHSA => 49DSHA | cytosol | - | hsaC [Rv3568c] | -
R940 | 3 COA + DOHNAA => ACCOA + 2 PROPIONYLCOA + 4ANDROSTENEDIONE | cytosol | - | Rv3502c and Rv3538 and fadE26 [Rv3504] and fadE27 [Rv3505] and fadD17 [Rv3506] and fadD19 [Rv3515c] and echA19 [Rv3516] and ltp4 [Rv3522] and ltp3 [Rv3523] | -
R941 | 3 COA + 4ANDROSTENEDIONE => PYR + 3 PROPIONYLCOA | cytosol | - | hsaD [Rv3569c] and hsaF [Rv3534c] and hsaG [Rv3535c] and hsaE [Rv3536c] | -
DOHNAA_hydroxy2 | (2E)-3-[(3aS,4S,5R,7aS)-5-hydroxy-7a-methyl-1-oxo-octahydro-1H-iden-4-yl]prop-2-enoyl_COA => 3-[(3aS,4S,5R,7aS)-5-hydroxy-7a-methyl-1-oxo-octahydro-1H-iden-4-yl]-3-hydroxypropanoyl_COA | cytosol | - | - | -
DOHNAA_oxo | NAD + 3-[(3aS,4S,5R,7aS)-5-hydroxy-7a-methyl-1-oxo-octahydro-1H-iden-4-yl]-3-hydroxypropanoyl_COA => H + NADH + 3-[(3aS,4S,5R,7aS)-5-hydroxy-7a-methyl-1-oxo-octahydro-1H-iden-4-yl]-3-oxopropanoyl_COA | cytosol | - | - | -
DOHNAA_carboxylate | 3-[(3aS,4S,5R,7aS)-5-hydroxy-7a-methyl-1-oxo-octahydro-1H-iden-4-yl]-3-oxopropanoyl_COA => ACCOA + 3-(3aS,4S,5R,7aS)-5-hydroxy-7a-methyl-1-oxo-octahydro-1H-indene-4-carboxylate | cytosol | - | - | -
R342 | R1P + XAN <=> PI + XTSINE | cytosol | - | deoD [Rv3307] | -
R343 | XTSINE => RIB + XAN | cytosol | - | - | -